Mergem of Mus musculus translated to metanetx (mergem v1.1.0) (natJimenez/eukaryo_methods): Transport, Golgi Apparatus
Organism: an organism or community that the file does not name
14 reactions and 13 genes.
The model file names no subsystems; reactions are grouped by the subsystem or pathway that their identifiers have in BiGG, VMH, KEGG or MetaCyc, so a group may be only a fragment of its pathway.

1. Ceramide transport protein
   N-Acylsphingosine [cytoplasm] <-> N-Acylsphingosine [Golgi]
   Genes: 100689038
   MetaNetX MNXR96644

2. Ceramide transport protein
   D-Glucosyl-N-Acylsphingosine [cytoplasm] <-> D-Glucosyl-N-Acylsphingosine [Golgi]
   Genes: 100689038
   MetaNetX MNXR96646

3. CMP-Sia Golgi transport via CMP antiport
   Cytidine 5'-Monophosphate [Golgi] + Cytidine-5'-Monophosphate-N-Acetyl-Beta-Neuraminate [cytoplasm] <-> Cytidine 5'-Monophosphate [cytoplasm] + Cytidine-5'-Monophosphate-N-Acetyl-Beta-Neuraminate [Golgi]
   Genes: 100689322
   MetaNetX MNXR96801

4. GDPFuc Golgi transport via CMP antiport
   Guanosine-5'-Diphosphate-L-Fucose [cytoplasm] + Guanosine-5'-Monophosphate [Golgi] <-> Guanosine-5'-Diphosphate-L-Fucose [Golgi] + Guanosine-5'-Monophosphate [cytoplasm]
   Genes: 100689382
   MetaNetX MNXR100089

5. Glucose transport, Golgi apparatus
   D-Glucose [cytoplasm] <-> D-Glucose [Golgi]
   Genes: 100753506
   MetaNetX MNXR100188

6. Potassium transport  via proton antiport
   H+ [Golgi] + Potassium [cytoplasm] <-> H+ [cytoplasm] + Potassium [Golgi]
   Genes: (100769981) or (100759611)
   Rhea 29467, 29468; MetaNetX MNXR100939

7. Sodium proton antiporter (H:NA is 1:1)
   H+ [Golgi] + Sodium [cytoplasm] <-> H+ [cytoplasm] + Sodium [Golgi]
   Genes: (100769981) or (100759611)
   Rhea 29419, 29420; MetaNetX MNXR101803

8. 3'-Phosphoadenylyl sufate Golgi transport
   3'-Phosphoadenylyl Sulfate [cytoplasm] <-> 3'-Phosphoadenylyl Sulfate [Golgi]
   Genes: 100758269
   MetaNetX MNXR102380

9. UDP-Gal Golgi transport via CMP antiport
   Uridine-5'-Diphosphate-D-Galactose [cytoplasm] + Uridine-5'-Monophosphate [Golgi] <-> Uridine-5'-Diphosphate-D-Galactose [Golgi] + Uridine-5'-Monophosphate [cytoplasm]
   Genes: 100689031
   MetaNetX MNXR105062

10. UDP-Xyl Golgi transport via CMP antiport
   Uridine-5'-Diphosphate-Alpha-D-Xylose [cytoplasm] + Uridine-5'-Monophosphate [Golgi] <-> Uridine-5'-Diphosphate-Alpha-D-Xylose [Golgi] + Uridine-5'-Monophosphate [cytoplasm]
   Genes: 100689030
   MetaNetX MNXR105075

11. UDP-GalNAc Golgi transport via CMP antiport
   Uridine-5'-Diphosphate-N-Acetyl-D-Galactosamine [cytoplasm] + Uridine-5'-Monophosphate [Golgi] <-> Uridine-5'-Diphosphate-N-Acetyl-D-Galactosamine [Golgi] + Uridine-5'-Monophosphate [cytoplasm]
   Genes: 100689031
   MetaNetX MNXR105081

12. UDP-GlcNAc Golgi transport via CMP antiport
   Uridine-5'-Diphosphate-N-Acetyl-Alpha-D-Glucosamine [cytoplasm] + Uridine-5'-Monophosphate [Golgi] <-> Uridine-5'-Diphosphate-N-Acetyl-Alpha-D-Glucosamine [Golgi] + Uridine-5'-Monophosphate [cytoplasm]
   Genes: 100759470
   MetaNetX MNXR105086

13. Cholesterol efflux (ATP depedent), golgi
   ATP [cytoplasm] + Cholesterol [Golgi] + H2O [cytoplasm] -> ADP [cytoplasm] + Cholesterol [cytoplasm] + H+ [cytoplasm] + Orthophosphate [cytoplasm]
   Genes: 100761226
   Rhea 39051, 39052; MetaNetX MNXR96714

14. HMR 1916
   Cholesterol [cytoplasm] <-> Cholesterol [Golgi]
   Genes: (100772142) or (100689424)